One subsystem of Gut microbiome atlas model msp_0313, a genome-scale metabolic model of Veillonella parvula (metagenomic species pangenome msp_0313): 6 reactions.
The model file names no subsystems; reactions are grouped by the subsystem or pathway that their identifiers have in BiGG, VMH, KEGG or MetaCyc, so a group may be only a fragment of its pathway.

- ATP + Pyridoxal -> ADP + Pyridoxal phosphate in the cytosol. ATP:pyridoxal 5'-phosphotransferase (EC 2.7.1.35), no gene assigned.
- 2 H2O + H+ + 2-(Acetamidomethylene)succinate -> CO2 + NH3 + Acetate + 4-Oxobutanoate in the cytosol. 2-(Acetamidomethylene)succinate amidohydrolase (deaminating, (EC 3.5.1.29), no gene assigned.
- NADPH + H+ + Pyridoxal -> NADP + Pyridoxol in the cytosol. Pyridoxine:NADP+ 4-oxidoreductase (EC 1.1.1.65), no gene assigned.
- ATP + Pyridoxol -> ADP + Pyridoxine phosphate in the cytosol. ATP:pyridoxal 5'-phosphotransferase (EC 2.7.1.35), no gene assigned.
- ATP + PM -> ADP + Pyridoxamine phosphate in the cytosol. ATP:pyridoxal 5'-phosphotransferase (EC 2.7.1.35), no gene assigned.
- H2O + 4-(Phosphonooxy)-threonine -> Phosphate + H+ + 4-Hydroxy-L-threonine in the cytosol. O-Phospho-4-hydroxy-L-threonine phospho-lyase (adding water) (EC 4.2.3.1), no gene assigned.

Subsystem: Vitamin B6 metabolism